A KEGG organism pathway
Organism: Lactobacillus helsingborgensis (Prokaryotes > Bacteria > Bacilli > Lactobacillus)
The steps and any description are KEGG's general ones. This genome's genes are matched to them by orthology.

Reaction sequence 1 (genes listed for only part of it):
Step 1: IMP => Xanthosine 5'-phosphate. IMP + NAD+ + H2O <=> Xanthosine 5'-phosphate + NADH + H+ (R01130, EC 1.1.1.205). Catalysed by IMP dehydrogenase: DLD54_03400.
Step 2: Xanthosine 5'-phosphate => GMP. ATP + Xanthosine 5'-phosphate + Ammonia <=> AMP + Diphosphate + GMP (R01230, EC 6.3.5.2). Catalysed by GMP synthase (glutamine-hydrolysing): DLD54_06995. Alternatively: ATP + Xanthosine 5'-phosphate + L-Glutamine + H2O <=> AMP + Diphosphate + GMP + L-Glutamate (R01231, EC 6.3.5.2). Catalysed by GMP synthase (glutamine-hydrolysing): DLD54_06995.
Step 3: GMP <=> GDP. ATP + GMP <=> ADP + GDP (R00332, EC 2.7.4.8). Catalysed by guanylate kinase: DLD54_05420, DLD54_07395.
Step 4: GDP <=> GTP. Reaction R00330. No gene is listed for this step.

Reaction sequence 2 (genes listed for only part of it):
Step 1: IMP => N6-(1,2-Dicarboxyethyl)-AMP. GTP + IMP + L-Aspartate <=> GDP + Orthophosphate + N6-(1,2-Dicarboxyethyl)-AMP (R01135, EC 6.3.4.4). Catalysed by adenylosuccinate synthase: DLD54_08330.
Step 2: N6-(1,2-Dicarboxyethyl)-AMP => AMP. N6-(1,2-Dicarboxyethyl)-AMP <=> Fumarate + AMP (R01083, EC 4.3.2.2). Catalysed by adenylosuccinate lyase: DLD54_08325.
Step 3: AMP <=> ADP. ATP + AMP <=> 2 ADP (R00127, EC 2.7.4.3). Catalysed by adenylate kinase: DLD54_06645.
Step 4: ADP <=> ATP. Reaction R00331. No gene is listed for this step.

Reaction sequence 3 (genes listed for only part of it):
Step 1: UMP <=> UDP. ATP + UMP <=> ADP + UDP (R00158, EC 2.7.4.22). Catalysed by uridylate kinase: DLD54_05150.
Step 2: UDP <=> UTP. Reaction R00156. No gene is listed for this step.
Step 3: UTP => CTP. ATP + UTP + Ammonia <=> ADP + Orthophosphate + CTP (R00571, EC 6.3.4.2). Catalysed by CTP synthase: DLD54_07060. Alternatively: ATP + UTP + L-Glutamine + H2O <=> ADP + Orthophosphate + CTP + L-Glutamate (R00573, EC 6.3.4.2). Catalysed by CTP synthase: DLD54_07060.
Step 4: CTP <=> CDP. Reaction R00570. No gene is listed for this step.

Further reactions:
- dUTP => dUMP. dUTP + H2O <=> dUMP + Diphosphate (R02100, EC 3.6.1.23). Catalysed by dUTP diphosphatase: DLD54_06460.
- dTMP => dTDP. ATP + dTMP <=> ADP + dTDP (R02094, EC 2.7.4.9). Catalysed by dTMP kinase: DLD54_06305.
- Adenine <=> AMP. AMP + Diphosphate <=> Adenine + 5-Phospho-alpha-D-ribose 1-diphosphate (R00190, EC 2.4.2.7). Catalysed by adenine phosphoribosyltransferase: DLD54_05035.
- Adenine => Hypoxanthine. Adenine + H2O <=> Hypoxanthine + Ammonia (R01244, EC 3.5.4.2). Catalysed by adenine deaminase: add (DLD54_07550).
- Hypoxanthine => IMP. IMP + Diphosphate <=> Hypoxanthine + 5-Phospho-alpha-D-ribose 1-diphosphate (R01132, EC 2.4.2.8). Catalysed by hypoxanthine phosphoribosyltransferase: hpt (DLD54_02470).
- GMP => IMP. IMP + Ammonia + NADP+ <=> GMP + NADPH + H+ (R01134, EC 1.7.1.7). Catalysed by GMP reductase: DLD54_08335.
- Deoxyguanosine => dGMP. ATP + Deoxyguanosine <=> ADP + dGMP (R01967, EC 2.7.1.113). Catalysed by deoxyguanosine kinase: DLD54_08675.
- Guanine => GMP. GMP + Diphosphate <=> Guanine + 5-Phospho-alpha-D-ribose 1-diphosphate (R01229, EC 2.4.2.22, 2.4.2.8). Catalysed by hypoxanthine phosphoribosyltransferase: hpt; xanthine phosphoribosyltransferase: DLD54_07000.
- dGMP <=> dGDP. ATP + dGMP <=> ADP + dGDP (R02090, EC 2.7.4.8). Catalysed by guanylate kinase: DLD54_05420, DLD54_07395.
- Uracil => UMP. UMP + Diphosphate <=> Uracil + 5-Phospho-alpha-D-ribose 1-diphosphate (R00966, EC 2.4.2.9). Catalysed by uracil phosphoribosyltransferase: DLD54_03710; pyrimidine operon attenuation protein / uracil phosphoribosyltransferase: DLD54_05555.
- Uridine => UMP. ATP + Uridine <=> ADP + UMP (R00964, EC 2.7.1.48). Catalysed by uridine kinase: DLD54_02485.
- Uridine => UMP. GTP + Uridine <=> GDP + UMP (R00968, EC 2.7.1.48). Catalysed by uridine kinase: DLD54_02485.
- Cytidine => CMP. ATP + Cytidine <=> ADP + CMP (R00513, EC 2.7.1.48). Catalysed by uridine kinase: DLD54_02485.
- CMP <=> CDP. ATP + CMP <=> ADP + CDP (R00512, EC 2.7.4.25). Catalysed by CMP/dCMP kinase: DLD54_04230.
- Cytidine => CMP. GTP + Cytidine <=> GDP + CMP (R00517, EC 2.7.1.48). Catalysed by uridine kinase: DLD54_02485.
- Cytidine => Uridine. Cytidine + H2O <=> Uridine + Ammonia (R01878, EC 3.5.4.5). Catalysed by cytidine deaminase: DLD54_08450.
- dCMP => dUMP. dCMP + H2O <=> dUMP + Ammonia (R01663, EC 3.5.4.12). Catalysed by dCMP deaminase: DLD54_07200.
- dUMP => dUDP. ATP + dUMP <=> ADP + dUDP (R02098, EC 2.7.4.9). Catalysed by dTMP kinase: DLD54_06305.
- Deoxyuridine => dUMP. ATP + Deoxyuridine <=> ADP + dUMP (R02099, EC 2.7.1.21). Catalysed by thymidine kinase: DLD54_03690.
- dCMP <=> dCDP. ATP + dCMP <=> ADP + dCDP (R01665, EC 2.7.4.25). Catalysed by CMP/dCMP kinase: DLD54_04230.
- Deoxycytidine => Deoxyuridine. Deoxycytidine + H2O <=> Deoxyuridine + Ammonia (R02485, EC 3.5.4.5). Catalysed by cytidine deaminase: DLD54_08450.
- Thymidine => dTMP. ATP + Thymidine <=> ADP + dTMP (R01567, EC 2.7.1.21). Catalysed by thymidine kinase: DLD54_03690.
- Xanthine => Xanthosine 5'-phosphate. Xanthosine 5'-phosphate + Diphosphate <=> Xanthine + 5-Phospho-alpha-D-ribose 1-diphosphate (R02142, EC 2.4.2.22, 2.4.2.8). Catalysed by hypoxanthine phosphoribosyltransferase: hpt; xanthine phosphoribosyltransferase: DLD54_07000.
- ATP => dATP. dATP + Thioredoxin disulfide + H2O <=> ATP + Thioredoxin (R02014, EC 1.17.4.2). Catalysed by ribonucleoside-triphosphate reductase (thioredoxin): nrdJ (DLD54_00440).
- GTP => dGTP. dGTP + Thioredoxin disulfide + H2O <=> GTP + Thioredoxin (R02020, EC 1.17.4.2). Catalysed by ribonucleoside-triphosphate reductase (thioredoxin): nrdJ.
- UTP => dUTP. dUTP + Thioredoxin disulfide + H2O <=> UTP + Thioredoxin (R02023, EC 1.17.4.2). Catalysed by ribonucleoside-triphosphate reductase (thioredoxin): nrdJ.
- CTP => dCTP. dCTP + Thioredoxin disulfide + H2O <=> CTP + Thioredoxin (R02022, EC 1.17.4.2). Catalysed by ribonucleoside-triphosphate reductase (thioredoxin): nrdJ.
- XTP => Xanthosine 5'-phosphate. XTP + H2O <=> Xanthosine 5'-phosphate + Diphosphate (R02720, EC 3.6.1.66). Catalysed by XTP/dITP diphosphohydrolase: DLD54_02205.
- dITP => 2'-Deoxyinosine 5'-phosphate. dITP + H2O <=> 2'-Deoxyinosine 5'-phosphate + Diphosphate (R03531, EC 3.6.1.66). Catalysed by XTP/dITP diphosphohydrolase: DLD54_02205.
- dAMP <=> dADP. ATP + dAMP <=> ADP + dADP (R01547, EC 2.7.4.3). Catalysed by adenylate kinase: DLD54_06645.

Name of this pathway: Nucleotide metabolism - Lactobacillus helsingborgensis
KEGG pathway lhs01232
Class: Pathway map
